Path2Models BMID000000140477: Taurine and hypotaurine metabolism
Organism: Sphingobium sp. SYK-6
6 reactions and 17 genes.
The model assigns no subsystems; reactions are grouped by the KEGG pathway of their KEGG reaction, so a group may be only a fragment of its pathway. Arrows are two-way because the pipeline did not curate directions.

1. L-Alanine:NAD+ oxidoreductase (deaminating) (MNXR621_i), EC 1.4.1.1
   H2O + L-alanine zwitterion + NAD(+) ⇌ H(+) + NADH(2-) + NH4(+) + pyruvate  (intracellular)
   Genes: SLG_17620 or SLG_07590 or MetaCyc_GI2Q_1784_MONOMER

2. L-glutamate:NAD+ oxidoreductase (deaminating) (MNXR32818_i), EC 1.4.1.2, 1.4.1.3, 1.4.1.4
   H2O + NAD(+) + L-glutamate ⇌ H(+) + NADH(2-) + NH4(+) + 2-oxoglutarate  (intracellular)
   Genes: SLG_00150 or SLG_29280 or SLG_29300 or SLG_37020 or MetaCyc_GI2Q_15_MONOMER

3. Taurine, 2-oxoglutarate:O2 oxidoreductase (sulfite-forming) (MNXR4987_i), EC 1.14.11.17
   CO(2) + ammonioacetaldehyde + succinate(2-) + HSO(3)(-) ⇌ 2-oxoglutarate + taurine + dioxygen  (intracellular)
   Genes: SLG_10590 or SLG_10600 or MetaCyc_GI2Q_1066_MONOMER

4. (5-L-glutamyl)-peptide:taurine 5-glutamyltransferase (MNXR59275_i), EC 2.3.2.2
   taurine + (5-L-Glutamyl)-peptide ⇌ a peptide + 5-Glutamyl-taurine  (intracellular)
   Genes: SLG_01570 or SLG_18180 or SLG_32030

5. ATP:acetate phosphotransferase (MNXR390_i), EC 2.7.2.1, 2.7.2.15
   acetyl phosphate(2-) + ADP ⇌ acetate + ATP  (intracellular)
   Genes: SLG_24880 or MetaCyc_GI2Q_2527_MONOMER

6. acetyl-CoA:phosphate acetyltransferase (MNXR4502_i), EC 2.3.1.8
   CoA + acetyl phosphate(2-) ⇌ acetyl-CoA(4-) + phosphate  (intracellular)
   Genes: MetaCyc_GI2Q_2526_MONOMER

Genes: SLG_17620, SLG_07590, MetaCyc_GI2Q_1784_MONOMER, SLG_00150, SLG_29280, SLG_29300, SLG_37020, MetaCyc_GI2Q_15_MONOMER, SLG_10590, SLG_10600, MetaCyc_GI2Q_1066_MONOMER, SLG_01570, SLG_18180, SLG_32030, SLG_24880, MetaCyc_GI2Q_2527_MONOMER, MetaCyc_GI2Q_2526_MONOMER